# Fatty acid metabolism - Planococcus shixiaomingii
KEGG pathway pshx01212
Organism: Planococcus shixiaomingii (Prokaryotes > Bacteria > Bacilli > Planococcus)
Projected from a reference pathway through KEGG orthologs, so not all of it need apply to this organism.
Only part of this genome's gene assignments is listed here.
Class: Pathway map

## Fatty acid biosynthesis, elongation (module M00083, complete in this genome)
(1) Acetyl-[acyl-carrier protein] + Malonyl-[acyl-carrier protein] => Acetoacetyl-[acp]. Acetyl-[acyl-carrier protein] + Malonyl-[acyl-carrier protein] <=> Acetoacetyl-[acp] + CO2 + Acyl-carrier protein (R04355, EC 2.3.1.179). Catalysed by 3-oxoacyl-[acyl-carrier-protein] synthase II: fabF (QWY21_09200), fabF (QWY21_13845).
(2) Acetoacetyl-[acp] => (3R)-3-Hydroxybutanoyl-[acyl-carrier protein]. (3R)-3-Hydroxybutanoyl-[acyl-carrier protein] + NADP+ <=> Acetoacetyl-[acp] + NADPH + H+ (R04533, EC 1.1.1.100). Catalysed by 3-oxoacyl-[acyl-carrier protein] reductase: fabG (QWY21_01520), QWY21_01985, QWY21_04375, QWY21_04955, QWY21_12515, fabG (QWY21_12795).
(3) (3R)-3-Hydroxybutanoyl-[acyl-carrier protein] => But-2-enoyl-[acyl-carrier protein]. (3R)-3-Hydroxybutanoyl-[acyl-carrier protein] <=> But-2-enoyl-[acyl-carrier protein] + H2O (R04428, EC 4.2.1.59). Catalysed by 3-hydroxyacyl-[acyl-carrier-protein] dehydratase: fabZ (QWY21_15505).
(4) But-2-enoyl-[acyl-carrier protein] => Butyryl-[acp]. Butyryl-[acp] + NAD+ <=> But-2-enoyl-[acyl-carrier protein] + NADH + H+ (R04429, EC 1.3.1.9). Catalysed by enoyl-[acyl-carrier protein] reductase I: fabI (QWY21_13700). Alternatively: Butyryl-[acp] + NADP+ <=> But-2-enoyl-[acyl-carrier protein] + NADPH + H+ (R04430, EC 1.3.1.10, 1.3.1.104). Catalysed by enoyl-[acyl-carrier protein] reductase I: fabI; enoyl-[acyl-carrier protein] reductase III: fabL (QWY21_05445).
(5) Butyryl-[acp] + Malonyl-[acyl-carrier protein] => 3-Oxohexanoyl-[acp]. Butyryl-[acp] + Malonyl-[acyl-carrier protein] <=> 3-Oxohexanoyl-[acp] + CO2 + Acyl-carrier protein (R04952, EC 2.3.1.179). Catalysed by 3-oxoacyl-[acyl-carrier-protein] synthase II: fabF.
(6) 3-Oxohexanoyl-[acp] => (3R)-3-Hydroxyhexanoyl-[acyl-carrier protein]. (3R)-3-Hydroxyhexanoyl-[acyl-carrier protein] + NADP+ <=> 3-Oxohexanoyl-[acp] + NADPH + H+ (R04953, EC 1.1.1.100). Catalysed by 3-oxoacyl-[acyl-carrier protein] reductase: fabG, QWY21_01985, QWY21_04375, QWY21_04955, QWY21_12515.
(7) (3R)-3-Hydroxyhexanoyl-[acyl-carrier protein] => trans-Hex-2-enoyl-[acp]. (3R)-3-Hydroxyhexanoyl-[acyl-carrier protein] <=> trans-Hex-2-enoyl-[acp] + H2O (R04954, EC 4.2.1.59). Catalysed by 3-hydroxyacyl-[acyl-carrier-protein] dehydratase: fabZ.
(8) trans-Hex-2-enoyl-[acp] => Hexanoyl-[acp]. Hexanoyl-[acp] + NAD+ <=> trans-Hex-2-enoyl-[acp] + NADH + H+ (R04955, EC 1.3.1.9). Catalysed by enoyl-[acyl-carrier protein] reductase I: fabI. Alternatively: Hexanoyl-[acp] + NADP+ <=> trans-Hex-2-enoyl-[acp] + NADPH + H+ (R04956, EC 1.3.1.10, 1.3.1.104). Catalysed by enoyl-[acyl-carrier protein] reductase I: fabI; enoyl-[acyl-carrier protein] reductase III: fabL.
(9) Hexanoyl-[acp] + Malonyl-[acyl-carrier protein] => 3-Oxooctanoyl-[acp]. Hexanoyl-[acp] + Malonyl-[acyl-carrier protein] <=> 3-Oxooctanoyl-[acp] + CO2 + Acyl-carrier protein (R04957, EC 2.3.1.179). Catalysed by 3-oxoacyl-[acyl-carrier-protein] synthase II: fabF.
(10) 3-Oxooctanoyl-[acp] => (3R)-3-Hydroxyoctanoyl-[acyl-carrier protein]. (3R)-3-Hydroxyoctanoyl-[acyl-carrier protein] + NADP+ <=> 3-Oxooctanoyl-[acp] + NADPH + H+ (R04536, EC 1.1.1.100). Catalysed by 3-oxoacyl-[acyl-carrier protein] reductase: fabG, QWY21_01985, QWY21_04375, QWY21_04955, QWY21_12515.
(11) (3R)-3-Hydroxyoctanoyl-[acyl-carrier protein] => trans-Oct-2-enoyl-[acp]. (3R)-3-Hydroxyoctanoyl-[acyl-carrier protein] <=> trans-Oct-2-enoyl-[acp] + H2O (R04537, EC 4.2.1.59). Catalysed by 3-hydroxyacyl-[acyl-carrier-protein] dehydratase: fabZ.
(12) trans-Oct-2-enoyl-[acp] => Octanoyl-[acp]. Octanoyl-[acp] + NAD+ <=> trans-Oct-2-enoyl-[acp] + NADH + H+ (R04958, EC 1.3.1.9). Catalysed by enoyl-[acyl-carrier protein] reductase I: fabI. Alternatively: Octanoyl-[acp] + NADP+ <=> trans-Oct-2-enoyl-[acp] + NADPH + H+ (R04959, EC 1.3.1.10, 1.3.1.104). Catalysed by enoyl-[acyl-carrier protein] reductase I: fabI; enoyl-[acyl-carrier protein] reductase III: fabL.
(13) Octanoyl-[acp] + Malonyl-[acyl-carrier protein] => 3-Oxodecanoyl-[acp]. Octanoyl-[acp] + Malonyl-[acyl-carrier protein] <=> 3-Oxodecanoyl-[acp] + CO2 + Acyl-carrier protein (R04960, EC 2.3.1.179). Catalysed by 3-oxoacyl-[acyl-carrier-protein] synthase II: fabF.
(14) 3-Oxodecanoyl-[acp] => (3R)-3-Hydroxydecanoyl-[acyl-carrier protein]. (3R)-3-Hydroxydecanoyl-[acyl-carrier protein] + NADP+ <=> 3-Oxodecanoyl-[acp] + NADPH (R04534, EC 1.1.1.100). Catalysed by 3-oxoacyl-[acyl-carrier protein] reductase: fabG, QWY21_01985, QWY21_04375, QWY21_04955, QWY21_12515.
(15) (3R)-3-Hydroxydecanoyl-[acyl-carrier protein] => trans-Dec-2-enoyl-[acp]. (3R)-3-Hydroxydecanoyl-[acyl-carrier protein] <=> trans-Dec-2-enoyl-[acp] + H2O (R04535, EC 4.2.1.59). Catalysed by 3-hydroxyacyl-[acyl-carrier-protein] dehydratase: fabZ.
(16) trans-Dec-2-enoyl-[acp] => Decanoyl-[acp]. Decanoyl-[acp] + NAD+ <=> trans-Dec-2-enoyl-[acp] + NADH + H+ (R04961, EC 1.3.1.9). Catalysed by enoyl-[acyl-carrier protein] reductase I: fabI. Alternatively: Decanoyl-[acp] + NADP+ <=> trans-Dec-2-enoyl-[acp] + NADPH + H+ (R04962, EC 1.3.1.10, 1.3.1.104). Catalysed by enoyl-[acyl-carrier protein] reductase I: fabI; enoyl-[acyl-carrier protein] reductase III: fabL.
(17) Decanoyl-[acp] + Malonyl-[acyl-carrier protein] => 3-Oxododecanoyl-[acp]. Decanoyl-[acp] + Malonyl-[acyl-carrier protein] <=> 3-Oxododecanoyl-[acp] + CO2 + Acyl-carrier protein (R04963, EC 2.3.1.179). Catalysed by 3-oxoacyl-[acyl-carrier-protein] synthase II: fabF.
(18) 3-Oxododecanoyl-[acp] => (3R)-3-Hydroxydodecanoyl-[acyl-carrier protein]. (3R)-3-Hydroxydodecanoyl-[acyl-carrier protein] + NADP+ <=> 3-Oxododecanoyl-[acp] + NADPH + H+ (R04964, EC 1.1.1.100). Catalysed by 3-oxoacyl-[acyl-carrier protein] reductase: fabG, QWY21_01985, QWY21_04375, QWY21_04955, QWY21_12515.
(19) (3R)-3-Hydroxydodecanoyl-[acyl-carrier protein] => trans-Dodec-2-enoyl-[acp]. (3R)-3-Hydroxydodecanoyl-[acyl-carrier protein] <=> trans-Dodec-2-enoyl-[acp] + H2O (R04965, EC 4.2.1.59). Catalysed by 3-hydroxyacyl-[acyl-carrier-protein] dehydratase: fabZ.
(20) trans-Dodec-2-enoyl-[acp] => Dodecanoyl-[acyl-carrier protein]. Dodecanoyl-[acyl-carrier protein] + NAD+ <=> trans-Dodec-2-enoyl-[acp] + NADH + H+ (R04724, EC 1.3.1.9). Catalysed by enoyl-[acyl-carrier protein] reductase I: fabI. Alternatively: Dodecanoyl-[acyl-carrier protein] + NADP+ <=> trans-Dodec-2-enoyl-[acp] + NADPH + H+ (R04725, EC 1.3.1.10, 1.3.1.104). Catalysed by enoyl-[acyl-carrier protein] reductase I: fabI; enoyl-[acyl-carrier protein] reductase III: fabL.
(21) Dodecanoyl-[acyl-carrier protein] + Malonyl-[acyl-carrier protein] => 3-Oxotetradecanoyl-[acp]. Dodecanoyl-[acyl-carrier protein] + Malonyl-[acyl-carrier protein] <=> 3-Oxotetradecanoyl-[acp] + CO2 + Acyl-carrier protein (R04726, EC 2.3.1.179). Catalysed by 3-oxoacyl-[acyl-carrier-protein] synthase II: fabF.
(22) 3-Oxotetradecanoyl-[acp] => (3R)-3-Hydroxytetradecanoyl-[acyl-carrier protein]. (3R)-3-Hydroxytetradecanoyl-[acyl-carrier protein] + NADP+ <=> 3-Oxotetradecanoyl-[acp] + NADPH + H+ (R04566, EC 1.1.1.100). Catalysed by 3-oxoacyl-[acyl-carrier protein] reductase: fabG, QWY21_01985, QWY21_04375, QWY21_04955, QWY21_12515.
(23) (3R)-3-Hydroxytetradecanoyl-[acyl-carrier protein] => trans-Tetradec-2-enoyl-[acp]. (3R)-3-Hydroxytetradecanoyl-[acyl-carrier protein] <=> trans-Tetradec-2-enoyl-[acp] + H2O (R04568, EC 4.2.1.59). Catalysed by 3-hydroxyacyl-[acyl-carrier-protein] dehydratase: fabZ.
(24) trans-Tetradec-2-enoyl-[acp] => Tetradecanoyl-[acp]. Tetradecanoyl-[acp] + NAD+ <=> trans-Tetradec-2-enoyl-[acp] + NADH + H+ (R04966, EC 1.3.1.9). Catalysed by enoyl-[acyl-carrier protein] reductase I: fabI. Alternatively: Tetradecanoyl-[acp] + NADP+ <=> trans-Tetradec-2-enoyl-[acp] + NADPH + H+ (R04967, EC 1.3.1.10, 1.3.1.104). Catalysed by enoyl-[acyl-carrier protein] reductase I: fabI; enoyl-[acyl-carrier protein] reductase III: fabL.
(25) Tetradecanoyl-[acp] + Malonyl-[acyl-carrier protein] => 3-Oxohexadecanoyl-[acp]. Tetradecanoyl-[acp] + Malonyl-[acyl-carrier protein] <=> 3-Oxohexadecanoyl-[acp] + CO2 + Acyl-carrier protein (R04968, EC 2.3.1.179). Catalysed by 3-oxoacyl-[acyl-carrier-protein] synthase II: fabF.
(26) 3-Oxohexadecanoyl-[acp] => (3R)-3-Hydroxypalmitoyl-[acyl-carrier protein]. (3R)-3-Hydroxypalmitoyl-[acyl-carrier protein] + NADP+ <=> 3-Oxohexadecanoyl-[acp] + NADPH + H+ (R04543, EC 1.1.1.100). Catalysed by 3-oxoacyl-[acyl-carrier protein] reductase: fabG, QWY21_01985, QWY21_04375, QWY21_04955, QWY21_12515.
(27) (3R)-3-Hydroxypalmitoyl-[acyl-carrier protein] => trans-Hexadec-2-enoyl-[acp]. (3R)-3-Hydroxypalmitoyl-[acyl-carrier protein] <=> trans-Hexadec-2-enoyl-[acp] + H2O (R04544, EC 4.2.1.59). Catalysed by 3-hydroxyacyl-[acyl-carrier-protein] dehydratase: fabZ.
(28) trans-Hexadec-2-enoyl-[acp] => Hexadecanoyl-[acp]. Hexadecanoyl-[acp] + NAD+ <=> trans-Hexadec-2-enoyl-[acp] + NADH + H+ (R04969, EC 1.3.1.9). Catalysed by enoyl-[acyl-carrier protein] reductase I: fabI. Alternatively: Hexadecanoyl-[acp] + NADP+ <=> trans-Hexadec-2-enoyl-[acp] + NADPH + H+ (R04970, EC 1.3.1.10, 1.3.1.104). Catalysed by enoyl-[acyl-carrier protein] reductase I: fabI; enoyl-[acyl-carrier protein] reductase III: fabL.

## beta-Oxidation (module M00087, complete in this genome)
(1) Palmitoyl-CoA => trans-Hexadec-2-enoyl-CoA. Palmitoyl-CoA + FAD <=> trans-Hexadec-2-enoyl-CoA + FADH2 (R01279, EC 1.3.8.7). Catalysed by acyl-CoA dehydrogenase: QWY21_02425, QWY21_05775.
(2) trans-Hexadec-2-enoyl-CoA <=> (S)-3-Hydroxyhexadecanoyl-CoA. (S)-3-Hydroxyhexadecanoyl-CoA <=> trans-Hexadec-2-enoyl-CoA + H2O (R04738, EC 4.2.1.17). Catalysed by enoyl-CoA hydratase: QWY21_07630.
(3) (S)-3-Hydroxyhexadecanoyl-CoA <=> 3-Oxopalmitoyl-CoA. (S)-3-Hydroxyhexadecanoyl-CoA + NAD+ <=> 3-Oxopalmitoyl-CoA + NADH + H+ (R04737, EC 1.1.1.35). Catalysed by 3-hydroxyacyl-CoA dehydrogenase: QWY21_06420.
(4) 3-Oxopalmitoyl-CoA <=> Tetradecanoyl-CoA + Acetyl-CoA. Tetradecanoyl-CoA + Acetyl-CoA <=> CoA + 3-Oxopalmitoyl-CoA (R03991, EC 2.3.1.16). Catalysed by acetyl-CoA acyltransferase: QWY21_02415, QWY21_06425.
(5) Tetradecanoyl-CoA => trans-Tetradec-2-enoyl-CoA. Tetradecanoyl-CoA + FAD <=> trans-Tetradec-2-enoyl-CoA + FADH2 (R03990, EC 1.3.8.7). Catalysed by acyl-CoA dehydrogenase: QWY21_02425, QWY21_05775.
(6) trans-Tetradec-2-enoyl-CoA <=> (S)-3-Hydroxytetradecanoyl-CoA. (S)-3-Hydroxytetradecanoyl-CoA <=> trans-Tetradec-2-enoyl-CoA + H2O (R04740, EC 4.2.1.17). Catalysed by enoyl-CoA hydratase: QWY21_07630.
(7) (S)-3-Hydroxytetradecanoyl-CoA <=> 3-Oxotetradecanoyl-CoA. (S)-3-Hydroxytetradecanoyl-CoA + NAD+ <=> 3-Oxotetradecanoyl-CoA + NADH (R04739, EC 1.1.1.35). Catalysed by 3-hydroxyacyl-CoA dehydrogenase: QWY21_06420.
(8) 3-Oxotetradecanoyl-CoA <=> Lauroyl-CoA + Acetyl-CoA. Lauroyl-CoA + Acetyl-CoA <=> CoA + 3-Oxotetradecanoyl-CoA (R03858, EC 2.3.1.16). Catalysed by acetyl-CoA acyltransferase: QWY21_02415, QWY21_06425.
(9) Lauroyl-CoA => 2-trans-Dodecenoyl-CoA. Lauroyl-CoA + FAD <=> 2-trans-Dodecenoyl-CoA + FADH2 (R03857, EC 1.3.8.7). Catalysed by acyl-CoA dehydrogenase: QWY21_02425, QWY21_05775.
(10) 2-trans-Dodecenoyl-CoA <=> (S)-3-Hydroxydodecanoyl-CoA. (S)-3-Hydroxydodecanoyl-CoA <=> 2-trans-Dodecenoyl-CoA + H2O (R04170, EC 4.2.1.17). Catalysed by enoyl-CoA hydratase: QWY21_07630.
(11) (S)-3-Hydroxydodecanoyl-CoA <=> 3-Oxododecanoyl-CoA. (S)-3-Hydroxydodecanoyl-CoA + NAD+ <=> 3-Oxododecanoyl-CoA + NADH + H+ (R04741, EC 1.1.1.35). Catalysed by 3-hydroxyacyl-CoA dehydrogenase: QWY21_06420.
(12) 3-Oxododecanoyl-CoA <=> Decanoyl-CoA + Acetyl-CoA. Decanoyl-CoA + Acetyl-CoA <=> CoA + 3-Oxododecanoyl-CoA (R04742, EC 2.3.1.16). Catalysed by acetyl-CoA acyltransferase: QWY21_02415, QWY21_06425.
(13) Decanoyl-CoA => trans-Dec-2-enoyl-CoA. Decanoyl-CoA + FAD <=> trans-Dec-2-enoyl-CoA + FADH2 (R04754, EC 1.3.8.7). Catalysed by acyl-CoA dehydrogenase: QWY21_02425, QWY21_05775.
(14) trans-Dec-2-enoyl-CoA <=> (S)-Hydroxydecanoyl-CoA. (S)-Hydroxydecanoyl-CoA <=> trans-Dec-2-enoyl-CoA + H2O (R04744, EC 4.2.1.17). Catalysed by enoyl-CoA hydratase: QWY21_07630.
(15) (S)-Hydroxydecanoyl-CoA <=> 3-Oxodecanoyl-CoA. (S)-Hydroxydecanoyl-CoA + NAD+ <=> 3-Oxodecanoyl-CoA + NADH + H+ (R04743, EC 1.1.1.35). Catalysed by 3-hydroxyacyl-CoA dehydrogenase: QWY21_06420.
(16) 3-Oxodecanoyl-CoA <=> Octanoyl-CoA + Acetyl-CoA. Octanoyl-CoA + Acetyl-CoA <=> CoA + 3-Oxodecanoyl-CoA (R03778, EC 2.3.1.16). Catalysed by acetyl-CoA acyltransferase: QWY21_02415, QWY21_06425.
(17) Octanoyl-CoA => trans-Oct-2-enoyl-CoA. Octanoyl-CoA + FAD <=> trans-Oct-2-enoyl-CoA + FADH2 (R03777, EC 1.3.8.7). Catalysed by acyl-CoA dehydrogenase: QWY21_02425, QWY21_05775.
(18) trans-Oct-2-enoyl-CoA <=> (S)-3-Hydroxyoctanoyl-CoA. (S)-3-Hydroxyoctanoyl-CoA <=> trans-Oct-2-enoyl-CoA + H2O (R04746, EC 4.2.1.17). Catalysed by enoyl-CoA hydratase: QWY21_07630.
(19) (S)-3-Hydroxyoctanoyl-CoA <=> 3-Oxooctanoyl-CoA. (S)-3-Hydroxyoctanoyl-CoA + NAD+ <=> 3-Oxooctanoyl-CoA + NADH + H+ (R04745, EC 1.1.1.35). Catalysed by 3-hydroxyacyl-CoA dehydrogenase: QWY21_06420.
(20) 3-Oxooctanoyl-CoA <=> Hexanoyl-CoA + Acetyl-CoA. Hexanoyl-CoA + Acetyl-CoA <=> CoA + 3-Oxooctanoyl-CoA (R04747, EC 2.3.1.16). Catalysed by acetyl-CoA acyltransferase: QWY21_02415, QWY21_06425.
(21) Hexanoyl-CoA => trans-Hex-2-enoyl-CoA. Hexanoyl-CoA + FAD <=> trans-Hex-2-enoyl-CoA + FADH2 (R04751, EC 1.3.8.1, 1.3.8.7). Catalysed by butyryl-CoA dehydrogenase: QWY21_15700; acyl-CoA dehydrogenase: QWY21_02425, QWY21_05775.
(22) trans-Hex-2-enoyl-CoA <=> (S)-Hydroxyhexanoyl-CoA. Reaction R04749.
(23) (S)-Hydroxyhexanoyl-CoA <=> 3-Oxohexanoyl-CoA. (S)-Hydroxyhexanoyl-CoA + NAD+ <=> 3-Oxohexanoyl-CoA + NADH + H+ (R04748, EC 1.1.1.35). Catalysed by 3-hydroxyacyl-CoA dehydrogenase: QWY21_06420.
(24) 3-Oxohexanoyl-CoA <=> Butanoyl-CoA + Acetyl-CoA. Acetyl-CoA + Butanoyl-CoA <=> CoA + 3-Oxohexanoyl-CoA (R01177, EC 2.3.1.16, 2.3.1.9). Catalysed by acetyl-CoA C-acetyltransferase: QWY21_12210, QWY21_15715; acetyl-CoA acyltransferase: QWY21_02415, QWY21_06425.
(25) Butanoyl-CoA <=> Crotonoyl-CoA. Butanoyl-CoA + FAD <=> FADH2 + Crotonoyl-CoA (R01175, EC 1.3.8.1, 1.3.8.7). Catalysed by butyryl-CoA dehydrogenase: QWY21_15700; acyl-CoA dehydrogenase: QWY21_02425, QWY21_05775.
(26) Crotonoyl-CoA <=> (S)-3-Hydroxybutanoyl-CoA. (S)-3-Hydroxybutanoyl-CoA <=> Crotonoyl-CoA + H2O (R03026, EC 4.2.1.17). Catalysed by enoyl-CoA hydratase: QWY21_07630.
(27) (S)-3-Hydroxybutanoyl-CoA <=> Acetoacetyl-CoA. (S)-3-Hydroxybutanoyl-CoA + NAD+ <=> Acetoacetyl-CoA + NADH + H+ (R01975, EC 1.1.1.35). Catalysed by 3-hydroxyacyl-CoA dehydrogenase: QWY21_06420.
(28) Acetoacetyl-CoA <=> Acetyl-CoA. 2 Acetyl-CoA <=> CoA + Acetoacetyl-CoA (R00238, EC 2.3.1.16, 2.3.1.9). Catalysed by acetyl-CoA C-acetyltransferase: QWY21_12210, QWY21_15715; acetyl-CoA acyltransferase: QWY21_02415, QWY21_06425.

## Fatty acid biosynthesis, initiation (module M00082, partly present)
(1) Acetyl-CoA => Malonyl-CoA. ATP + Acetyl-CoA + HCO3- <=> ADP + Orthophosphate + Malonyl-CoA (R00742, EC 6.4.1.2). Catalysed by acetyl-CoA carboxylase, biotin carboxylase subunit: accC (QWY21_08600), QWY21_13150; acetyl-CoA carboxylase carboxyl transferase subunit alpha: accA (QWY21_07405); acetyl-CoA carboxylase carboxyl transferase subunit beta: accD (QWY21_07400).
(2) Malonyl-CoA => Malonyl-[acyl-carrier protein]. Malonyl-CoA + Acyl-carrier protein <=> CoA + Malonyl-[acyl-carrier protein] (R01626, EC 2.3.1.39). Catalysed by [acyl-carrier-protein] S-malonyltransferase: fabD (QWY21_12800).
(3) From the substrate of step 1: Acetyl-CoA => Acetyl-[acyl-carrier protein]. Reaction R01624.
(4) Acetyl-[acyl-carrier protein] + Malonyl-[acyl-carrier protein] => Acetoacetyl-[acp]. Reaction R04355 (fabF), as in step 1 of module M00083.
* Alternative to steps 3-4: Acetyl-CoA + Malonyl-[acyl-carrier protein] => Acetoacetyl-[acp]. Acetyl-CoA + Malonyl-[acyl-carrier protein] <=> Acetoacetyl-[acp] + CoA + CO2 (R10707, EC 2.3.1.180). Catalysed by 3-oxoacyl-[acyl-carrier-protein] synthase III: QWY21_10695, QWY21_13850.

## Further reactions
* Hexadecanoic acid => Palmitoyl-CoA. ATP + Hexadecanoic acid + CoA <=> AMP + Palmitoyl-CoA + Diphosphate (R01280, EC 6.2.1.3). Catalysed by long-chain-fatty-acid---CoA ligase: QWY21_05780, QWY21_06015, QWY21_07620.
* Hexadecanoyl-[acp] => 3-Oxostearoyl-[acp]. Hexadecanoyl-[acp] + Malonyl-[acyl-carrier protein] <=> 3-Oxostearoyl-[acp] + Acyl-carrier protein + CO2 (R07762, EC 2.3.1.179). Catalysed by 3-oxoacyl-[acyl-carrier-protein] synthase II: fabF.
* 3-Oxostearoyl-[acp] => (3R)-3-Hydroxyoctadecanoyl-[acyl-carrier protein]. 3-Oxostearoyl-[acp] + NADPH + H+ <=> (3R)-3-Hydroxyoctadecanoyl-[acyl-carrier protein] + NADP+ (R07763, EC 1.1.1.100). Catalysed by 3-oxoacyl-[acyl-carrier protein] reductase: fabG, QWY21_01985, QWY21_04375, QWY21_04955, QWY21_12515.
* (3R)-3-Hydroxyoctadecanoyl-[acyl-carrier protein] => (2E)-Octadecenoyl-[acp]. (3R)-3-Hydroxyoctadecanoyl-[acyl-carrier protein] <=> (2E)-Octadecenoyl-[acp] + H2O (R07764, EC 2.3.1.-, 4.2.1.-). Catalysed by 3-hydroxyacyl-[acyl-carrier-protein] dehydratase: fabZ.
* (2E)-Octadecenoyl-[acp] => Octadecanoyl-[acyl-carrier protein]. (2E)-Octadecenoyl-[acp] + NADH + H+ <=> Octadecanoyl-[acyl-carrier protein] + NAD+ (R07765, EC 1.3.1.9). Catalysed by enoyl-[acyl-carrier protein] reductase I: fabI.
* Links Octadecanoyl-[acyl-carrier protein] and Oleoyl-[acyl-carrier protein]. Octadecanoyl-[acyl-carrier protein] + 2 Reduced ferredoxin + Oxygen + 2 H+ <=> Oleoyl-[acyl-carrier protein] + 2 Oxidized ferredoxin + 2 H2O (R03370, EC 1.14.19.2). Catalysed by acyl-[acyl-carrier protein] desaturase: QWY21_06275.

## Modules complete in this genome
* beta-Oxidation, acyl-CoA synthesis (M00086)
* Fatty acid biosynthesis, elongation (M00083)
* beta-Oxidation (M00087)
